One subsystem of GCF_017751225.1 (allons42/eBiota), a genome-scale metabolic model of an organism or community that the file does not name: 4 reactions and 3 genes.
The model file names no subsystems; reactions are grouped by the subsystem or pathway that their identifiers have in BiGG, VMH, KEGG or MetaCyc, so a group may be only a fragment of its pathway.

- ATP + Deamino-NAD+ + L-Glutamine + H2O → AMP + L-Glutamate + H+ + Nicotinamide adenine dinucleotide + Diphosphate in the cytosol. Nicotinate-mononucleotide adenylyltransferase (EC 6.3.5.1), encoded by WP_047101366.1.
- H2O + NMN → Phosphate + N Ribosylnicotinamide C11H15N2O5 in the cytosol. Nicotinamide ribonucleotide phosphohydrolase (EC 3.1.3.5), encoded by WP_047101470.1 or WP_209299272.1.
- ATP + Nicotinate D-ribonucleoside → ADP + H+ + Nicotinate D-ribonucleotide in the cytosol. Nicotinate D-ribonucleotide synthase (ATP) (EC 2.7.1.173), encoded by WP_047101470.1 or WP_209299272.1.
- H2O + Nicotinate D-ribonucleotide → Phosphate + Nicotinate D-ribonucleoside in the cytosol. 5'-nucleotidase (EC 3.1.3.5), encoded by WP_047101470.1.

Subsystem: NAD Metabolism